One subsystem of A_muciniphila_BAA835 (cumbof/muODE), a genome-scale metabolic model of an organism or community that the file does not name: 4 reactions and 1 gene.

- 2 H2O2 -> 2 H2O + O2 in the cytosol. hydrogen-peroxide:hydrogen-peroxide oxidoreductase (EC 1.11.1.6, 1.11.1.21), encoded by NC_010655_1_2080.
- H2O2 + Methanol -> 2 H2O + Formaldehyde in the cytosol. methanol:hydrogen-peroxide oxidoreductase (EC 1.11.1.6, 1.11.1.21), encoded by NC_010655_1_2080.
- 3 O2 + 2 3-Hydroxyanthranilate -> 3 H2O2 + Cinnavalininate in the cytosol. Hydorogen-peroxide:hydrogen-peroxide oxidoreductase (EC 1.11.1.6, 1.11.1.21), encoded by NC_010655_1_2080.
- 4 O2 + 2 3-Hydroxyanthranilate -> 2 H+ + 2 H2O2 + Cinnavalininate + 2 O2- in the cytosol. Hydorogen-peroxide:hydrogen-peroxide oxidoreductase (EC 1.11.1.6, 1.11.1.21), encoded by NC_010655_1_2080.

Subsystem: PWY2